AGORA2 Cutibacterium acnes J165: Heme synthesis
Organism: Cutibacterium acnes J165
10 reactions and 11 genes.

reaction | equation | compartment | EC | gene rule | PMID
G1SAT: glutamate-1-semialdehyde aminotransferase | L-Glutamate 1-semialdehyde ⇌ 5-Amino-4-oxopentanoate | cytosol | 5.4.3.8 | HMPREF9207_RS00330 | -
PPBNGS: Porphobilinogen Synthase | 2 5-Amino-4-oxopentanoate → 2 H2O + H+ + Porphobilinogen | cytosol | 4.2.1.24 | HMPREF9207_RS00325 | -
HMBS: Hydroxymethylbilane Synthase | H2O + 4 Porphobilinogen → Hydroxymethylbilane + 4 Ammonium | cytosol | 2.5.1.61, 4.3.1.8 | HMPREF9207_RS00315 | -
UPP3S: Uroporphyrinogen-Iii Synthase | Hydroxymethylbilane → H2O + Uroporphyrinogen III | cytosol | 4.2.1.75 | HMPREF9207_RS00245 or HMPREF9207_RS00320 | -
UPPDC1: Uroporphyrinogen Decarboxylase (Uroporphyrinogen Iii) | 4 H+ + Uroporphyrinogen III → 4 CO2 + Coproporphyrinogen III | cytosol | 4.1.1.37 | HMPREF9207_RS00305 | -
CPPPGO: Coproporphyrinogen Oxidase (O2 Required) | Coproporphyrinogen III + 2 H+ + O2 → 2 CO2 + 2 H2O + Protoporphyrinogen IX | cytosol | 1.3.3.3 | HMPREF9207_RS08230 | -
PPPH: protoporphyrin hydrolase | 3 O2 + 2 Protoporphyrinogen IX → 6 H2O + 2 Protoporphyrin | cytosol | 1.3.3.4 | HMPREF9207_RS00310 or HMPREF9207_RS04725 | -
FCLTc: Ferrochelatase, Cytosol | Fe2+ + Protoporphyrin → 2 H+ + Protoheme | cytosol | - | HMPREF9207_RS00295 | -
HEMEOS: Heme O synthase | Farnesyl diphosphate + H2O + Protoheme → Heme O + Diphosphate | cytosol | 2.5.1.- | HMPREF9207_RS01210 | -
UPPDC2b: uroporphyrinogen decarboxylase (uroporphyrinogen I) | UroporphyrinogenI + 4 H+ → 4 CO2 + Coproporphyrinogen I | cytosol | 4.1.1.37 | HMPREF9207_RS00305 | -

Genes: HMPREF9207_RS08230, HMPREF9207_RS00295, HMPREF9207_RS00330, HMPREF9207_RS01210, HMPREF9207_RS00315, HMPREF9207_RS00325, HMPREF9207_RS00310, HMPREF9207_RS04725, HMPREF9207_RS00245, HMPREF9207_RS00320, HMPREF9207_RS00305